2828363.26 (emmamglass/ProbioticsAndWomensHealth): Riboflavin metabolism
Organism: Corynebacterium kroppenstedtii
11 reactions and 12 genes.
The model file names no subsystems; reactions are grouped by the subsystem or pathway that their identifiers have in BiGG, VMH, KEGG or MetaCyc, so a group may be only a fragment of its pathway.
The model names genes by KEGG entries, such as crd:CRES_2002. These are probably homologs, not this organism's own genes.

reaction | equation | compartment | EC | gene rule | PMID
rxn32814_c: 3,4-Dihydroxy-2-butanone 4-phosphate synthase | D-Ribulose5-phosphate -> 3-4-dihydroxy-2-butanone4-phosphate + Formate + H+ | cytosol | 4.1.99.12 | crd:CRES_2002 or ckp:ckrop_0976 | -
rxn32021_c: 5-amino-6-(D-ribitylamino)uracil butanedionetransferase | 4--1-D-Ribitylamino-5-aminouracil + 3-4-dihydroxy-2-butanone4-phosphate -> 2 H2O + Phosphate + H+ + 6-7-Dimethyl-8--1-D-ribityllumazine | cytosol | 2.5.1.78 | ckp:ckrop_0975 | -
rxn32591_c: 6,7-Dimethyl-8-(1-D-ribityl)lumazine:6,7-dimethyl-8-(1-D-ribityl) | 2 6-7-Dimethyl-8--1-D-ribityllumazine + H+ -> Riboflavin + 4--1-D-Ribitylamino-5-aminouracil | cytosol | 2.5.1.9 | ckp:ckrop_0977 | -
rxn32424_c: ATP:riboflavin 5'-phosphotransferase | ATP + Riboflavin <-> ADP + FMN | cytosol | 2.7.1.26 | sbr:SY1_23010 or ckp:ckrop_1136 | -
rxn38689_c: Fmn Hydrolase | H2O + FMN -> Riboflavin + Phosphate + H+ | cytosol | 3.1.3.-, 3.1.3.102, 3.1.3.2 | erm:EYR00_04730 or rah:Rahaq_4940 | -
rxn33129_c: ATP:FMN adenylyltransferase | ATP + FMN -> PPi + FAD | cytosol | 2.7.7.2 | sbr:SY1_23010 or ckp:ckrop_1136 | -
rxn31834_c: 5-amino-6-(5-phosphoribitylamino)uracil phosphatase | 5-Amino-6--5-phosphoribitylaminouracil + H2O -> 4--1-D-Ribitylamino-5-aminouracil + Phosphate | cytosol | 3.1.3.-, 3.1.3.104 | erm:EYR00_04730 or ssif:AL483_07080 or rah:Rahaq_4940 | -
rxn32287_c: GTP 7,8-8,9-dihydrolase (diphosphate-forming) | 3 H2O + GTP -> 2,5-Diamino-6-(5'-phosphoribosylamino)-4-pyrimidineone + PPi + Formate + 3 H+ | cytosol | 3.5.4.25 | arn:CGK93_10245 or ckp:ckrop_0976 | -
rxn32932_c: 2,5-Diamino-6-hydroxy-4-(5-phosphoribosylamino)-pyrimidine 2-aminohydrolase | H2O + H+ + 2,5-Diamino-6-(5'-phosphoribosylamino)-4-pyrimidineone -> NH3 + 5-Amino-6--5-phosphoribosylaminouracil | cytosol | 3.5.4.26 | ckp:ckrop_0978 | -
rxn33143_c: 5-Amino-6-(5-Phosphoribitylamino)Uracil:Nadp+ 1'-Oxidoreductase | NADP + 5-Amino-6--5-phosphoribitylaminouracil <-> 5-Amino-6--5-phosphoribosylaminouracil + NADPH + H+ | cytosol | 1.1.1.193 | sco:SCO6058 or ckp:ckrop_0978 | -
rxn01699_c: Hydroquinone:oxygen oxidoreductase | O2 + 2 Quinol -> 2 Chinone + 2 H2O | cytosol | 1.14.18.1 | - | -

Genes: crd:CRES_2002, ckp:ckrop_0976, erm:EYR00_04730, ssif:AL483_07080, rah:Rahaq_4940, arn:CGK93_10245, sco:SCO6058, ckp:ckrop_0978, sbr:SY1_23010, ckp:ckrop_1136, ckp:ckrop_0977, ckp:ckrop_0975